Polyketide sugar unit biosynthesis in Mycobacterium tuberculosis (strain ATCC 25177 / H37Ra)
Subsystem of Path2Models BMID000000140923, a genome-scale metabolic model of Mycobacterium tuberculosis (strain ATCC 25177 / H37Ra). It holds 4 reactions and 11 genes.
The model assigns no subsystems; reactions are grouped by the KEGG pathway of their KEGG reaction, so a group may be only a fragment of its pathway. Arrows are two-way because the pipeline did not curate directions.

reaction | equation | compartment | EC | gene rule | PMID
MNXR19172_i: dTDP-6-deoxy-L-talose:NADP+ 4-oxidoreductase | H(+) + dTDP-4-dehydro-6-deoxy-L-mannose(2-) + NADPH <=> NADP(+) + dTDP-6-deoxy-beta-L-mannose | intracellular | 1.1.1.133, 1.1.1.134 | MRA_3307 or MetaCyc_GJ8N_3415_MONOMER | -
MNXR20325_i: dTDP-4-dehydro-6-deoxy-D-glucose 3,5-epimerase | dTDP-4-dehydro-6-deoxy-L-mannose(2-) <=> dTDP-4-dehydro-6-deoxy-alpha-D-glucose | intracellular | 5.1.3.13 | MRA_3506 or MetaCyc_GJ8N_3616_MONOMER | -
MNXR5009_i: dTDPglucose 4,6-hydro-lyase | H2O + dTDP-4-dehydro-6-deoxy-alpha-D-glucose <=> dTDP-alpha-D-glucose | intracellular | 4.2.1.46 | MRA_3505 or MRA_3824 or MetaCyc_GJ8N_3615_MONOMER or MetaCyc_GJ8N_3618_MONOMER or MetaCyc_GJ8N_3945_MONOMER | -
MNXR31449_i: dTTP:alpha-D-glucose-1-phosphate thymidylyltransferase | H(+) + diphosphate(3-) + dTDP-alpha-D-glucose <=> H(+) + dTTP(3-) + alpha-D-glucose 1-phosphate(2-) | intracellular | 2.7.7.24, 2.7.7.33 | MRA_0343 or MetaCyc_GJ8N_347_MONOMER | -